One subsystem of Lactobacillus acetotolerans strain UBA4926 (Tjmoutinho/Lactobacillus), a genome-scale metabolic model of Lactobacillus acetotolerans: 3 reactions and 1 gene.
The model file names no subsystems; reactions are grouped by the subsystem or pathway that their identifiers have in BiGG, VMH, KEGG or MetaCyc, so a group may be only a fragment of its pathway.

- L-Glutamate5-semialdehyde -> H2O + H+ + 1-Pyrroline-5-carboxylate in the cytosol. L-glutamate 5-semialdehyde dehydratase (spontaneous), no gene assigned.
- NADP + L-Proline <-> NADPH + 2 H+ + 1-Pyrroline-5-carboxylate in the cytosol. L-Proline:NADP+ 5-oxidoreductase (EC 1.5.1.2), encoded by 1600_._14_._peg_._1159.
- NAD + L-Proline <-> NADH + 2 H+ + 1-Pyrroline-5-carboxylate in the cytosol. L-Proline:NAD+ 5-oxidoreductase (EC 1.5.1.2), encoded by 1600_._14_._peg_._1159.

Subsystem: Arginine and proline metabolism